AGORA2 Staphylococcus aureus subsp aureus 21196: Beta-alanine metabolism
Organism: Staphylococcus aureus subsp aureus 21196
4 reactions and 3 genes.

reaction | equation | compartment | EC | gene rule | PMID
Aminobutyraldehyde Dehydrogenase | 4-Aminobutanal + H2O + NAD+ → 4-Aminobutanoate + 2 H+ + NADH | cytosol | 1.2.1.-, 1.2.1.19, 1.2.1.3 | SA21196_RS11595 or SA21196_RS08395 | -
4-Aminobutyraldehyde:nad[c]+ oxidoreductase | 4-Aminobutanal + H2O + NADP+ ⇌ 4-Aminobutanoate + 2 H+ + NADPH | cytosol | 1.2.1.3 | SA21196_RS08395 or SA21196_RS11595 | -
Aspartate 1-Decarboxylase | L-aspartate + H+ → beta-alanine + CO2 | cytosol | 4.1.1.11, 4.1.1.15 | 904729.3.918.peg | -
Beta-Aminopropion Aldehyde:NAD+ Oxidoreductase | beta-Aminopropion aldehyde + H2O + NAD+ → beta-alanine + 2 H+ + NADH | cytosol | - | SA21196_RS11595 or SA21196_RS08395 | -

Genes: SA21196_RS11595, SA21196_RS08395, 904729.3.918.peg